2702.348 (emmamglass/Gardnerella_Pangenome): Phenylalanine metabolism
Organism: Gardnerella vaginalis
7 reactions and 15 genes.
The model file names no subsystems; reactions are grouped by the subsystem or pathway that their identifiers have in BiGG, VMH, KEGG or MetaCyc, so a group may be only a fragment of its pathway.
Gene identifiers with a prefix, such as lagg:B0E33_10030, appear to be sequence matches in KEGG and can belong to other species.

1. 2-phenylacetamide amidohydrolase, EC 3.5.1.4
   2-Phenylacetamide + H2O + H+ <-> PACT + NH3  (cytosol)
   Genes: lagg:B0E33_10030 or lmu:LBLM1_05515 or vei:Veis_0353

2. Phenylacetate-Coa Ligase, EC 6.2.1.30
   ATP + CoA + PACT -> Phenylacetyl-CoA + PPi + AMP + 2 H+  (cytosol)
   Genes: dov:DSCO28_35770 or dwd:DSCW_47150 or dba:Dbac_1405

3. Phenylalanine Transaminase, EC 2.6.1.1, 2.6.1.5, 2.6.1.57
   L-Glutamate + Phenylpyruvate <-> 2-Oxoglutarate + L-Phenylalanine  (cytosol)
   Genes: mdv:C5Q96_00430 or barb:AOA66_0838

4. Acetaldehyde Dehydrogenase (Acetylating), EC 1.2.1.10
   NAD + CoA + Acetaldehyde <-> NADH + Acetyl-CoA + H+  (cytosol)
   Genes: lor:AYI71_04465

5. 3-Hydroxyadipyl-Coa Dehydrogenase, EC 1.1.1.157, 1.1.1.35
   (3S)-3-Hydroxyadipyl-CoA + NAD <-> 3-Oxoadipyl-CoA + NADH + H+  (cytosol)
   Genes: lrr:N134_00535 or lor:AYI71_05740 or lrf:LAR_0097 or lor:AYI71_00225

6. 2,3-Dehydroadipyl-Coa Hydratase, EC 4.2.1.17
   (3S)-3-Hydroxyadipyl-CoA <-> 5-Carboxy-2-pentenoyl-CoA + H2O  (cytosol)
   Genes: dex:HWD60_13890

7. 2-oxopent-4-enoate hydratase, EC 4.2.1.80
   Oxopent-4-enoate + H2O <-> 4-Hydroxy-2-oxovalerate  (cytosol)
   Genes: lmu:LBLM1_10140

Genes: lagg:B0E33_10030, lmu:LBLM1_05515, vei:Veis_0353, mdv:C5Q96_00430, barb:AOA66_0838, dov:DSCO28_35770, dwd:DSCW_47150, dba:Dbac_1405, lor:AYI71_04465, lrr:N134_00535, lor:AYI71_05740, lrf:LAR_0097, lor:AYI71_00225, dex:HWD60_13890, lmu:LBLM1_10140